1512.95 (emmamglass/ProbioticsAndWomensHealth): Aminobenzoate degradation
Organism: [Clostridium] symbiosum
7 reactions and 12 genes.
The model file names no subsystems; reactions are grouped by the subsystem or pathway that their identifiers have in BiGG, VMH, KEGG or MetaCyc, so a group may be only a fragment of its pathway.
The model names genes by KEGG entries, such as vei:Veis_0353. These are probably homologs, not this organism's own genes.

1. Acylamide aminohydrolase, EC 3.5.1.4
   Benzamide + H2O -> NH3 + Benzoate  (cytosol)
   Genes: vei:Veis_0353 or pfac:PFJ30894_00080 or csh:Closa_2302 or lagg:B0E33_10030 or fbt:D770_25305

2. (S)-2-Hydroxy-2-Phenylacetate:Acceptor 2-Oxidoreductase, EC 1.1.99.31
   (S)-Mandelate + FMN <-> Benzoylformate + FMNH2  (cytosol)
   Genes: bhm:D558_0941

3. vanillin:NAD oxidoreductase, EC 1.2.1.67
   Vanillin + H2O + NAD <-> Vanillate + NADH + 2 H+  (cytosol)
   Genes: pstg:E8M01_18255 or phr:C6569_00880

4. 4-Hydroxybenzoate Carboxy-Lyase (Phenol-Forming), EC 4.1.1.61
   4-Hydroxybenzoate + H+ -> Phenol + CO2  (cytosol)
   Genes: pfac:PFJ30894_01606

5. 4-Nitrophenylphosphatase, EC 3.1.3.1, 3.1.3.2, 3.1.3.41
   4-Nitrophenyl phosphate + H2O <-> PNP + Phosphate  (cytosol)
   Genes: csh:Closa_2995

6. rxn07541, EC 1.7.1.-
   o-Nitrobenzoate + 2 NADPH + 2 H+ <-> o-Hydroxylaminobenzoate + H2O + 2 NADP  (cytosol)
   Genes: ag:BAF56676

7. Benzoyl phosphate phosphohydrolase, EC 3.6.1.7
   Benzoyl phosphate + H2O -> Phosphate + H+ + Benzoate  (cytosol)
   Genes: cso:CLS_11850